Pathway: Starch and sucrose metabolism - Listeria monocytogenes SLCC2372 (serotype 1/2c)
KEGG pathway lmx00500
Organism: Listeria monocytogenes SLCC2372 (serotype 1/2c) (Prokaryotes > Bacteria > Bacilli > Listeria)
Projected from a reference pathway through KEGG orthologs, so not all of it need apply to this organism.
Class: Metabolism > Carbohydrate metabolism

[Reactions]
- D-Glucose 1-phosphate => UDP-glucose. UTP + D-Glucose 1-phosphate <=> Diphosphate + UDP-glucose (R00289, EC 2.7.7.9). Catalysed by UTP--glucose-1-phosphate uridylyltransferase: galU (LMOSLCC2372_1092).
- D-Glucose 1-phosphate <=> D-Glucose 6-phosphate (R08639, EC 5.4.2.2). Catalysed by phosphoglucomutase: LMOSLCC2372_2537.
- D-Glucose => D-Glucose 6-phosphate. ATP + D-Glucose <=> ADP + D-Glucose 6-phosphate (R00299, EC 2.7.1.2). Catalysed by glucokinase: glcK (LMOSLCC2372_1400).
- beta-D-Glucose 1-phosphate <=> D-Glucose 6-phosphate (R11310, EC 5.4.2.6). Catalysed by beta-phosphoglucomutase: LMOSLCC2372_2911.
- D-Glucose 6-phosphate <=> D-Fructose 6-phosphate (R00771, EC 5.3.1.9). Catalysed by glucose-6-phosphate isomerase: pgi (LMOSLCC2372_2430).
- alpha,alpha'-Trehalose 6-phosphate => D-Glucose + D-Glucose 6-phosphate. H2O + alpha,alpha'-Trehalose 6-phosphate <=> D-Glucose + D-Glucose 6-phosphate (R00837, EC 3.2.1.93). Catalysed by trehalose-6-phosphate hydrolase: treC-1 (LMOSLCC2372_0873), treC-2 (LMOSLCC2372_1315).
- alpha,alpha-Trehalose => alpha,alpha'-Trehalose 6-phosphate. alpha,alpha-Trehalose + Protein N(pi)-phospho-L-histidine <=> alpha,alpha'-Trehalose 6-phosphate + Protein histidine (R02780, EC 2.7.1.201). Catalysed by sugar PTS system EIIA component: LMOSLCC2372_1031; trehalose PTS system EIIBC or EIIBCA component: treB (LMOSLCC2372_1316).
- Cellobiose => D-Glucose. Cellobiose + H2O <=> 2 D-Glucose (R00306, EC 3.2.1.21). Catalysed by beta-glucosidase: bglX-1 (LMOSLCC2372_1795), bglX-2 (LMOSLCC2372_2860); beta-glucosidase: LMOSLCC2372_0374.
- Cellobiose => 6-Phospho-beta-D-glucosyl-(1,4)-D-glucose. Protein N(pi)-phospho-L-histidine + Cellobiose <=> Protein histidine + 6-Phospho-beta-D-glucosyl-(1,4)-D-glucose (R11172, EC 2.7.1.205). Catalysed by cellobiose PTS system EIIA component: LMOSLCC2372_0303, LMOSLCC2372_2326, LMOSLCC2372_1785, LMOSLCC2372_0886, LMOSLCC2372_0929, LMOSLCC2372_2762, LMOSLCC2372_2844, LMOSLCC2372_2859; cellobiose PTS system EIIB component: LMOSLCC2372_1109, LMOSLCC2372_0301, LMOSLCC2372_0376, LMOSLCC2372_1786, LMOSLCC2372_0887, LMOSLCC2372_0927, LMOSLCC2372_2436, LMOSLCC2372_2760, LMOSLCC2372_2841, LMOSLCC2372_2861; cellobiose PTS system EIIC component: LMOSLCC2372_0300, LMOSLCC2372_0375, LMOSLCC2372_0034, LMOSLCC2372_0888, celB (LMOSLCC2372_0914), LMOSLCC2372_0928, LMOSLCC2372_2761, LMOSLCC2372_2787, LMOSLCC2372_2842, LMOSLCC2372_2862.
- 6-Phospho-beta-D-glucosyl-(1,4)-D-glucose => D-Glucose 6-phosphate + D-Glucose. 6-Phospho-beta-D-glucosyl-(1,4)-D-glucose + H2O <=> D-Glucose + D-Glucose 6-phosphate (R00839, EC 3.2.1.86). Catalysed by 6-phospho-beta-glucosidase: LMOSLCC2372_0530, LMOSLCC2372_0545; 6-phospho-beta-glucosidase: LMOSLCC2372_0018, LMOSLCC2372_0321, LMOSLCC2372_0262, LMOSLCC2372_0272, LMOSLCC2372_0750, bglH (LMOSLCC2372_0930), LMOSLCC2372_0583, LMOSLCC2372_2840, bglA (LMOSLCC2372_2850).
- Cellodextrin => Cellobiose + D-Glucose. Cellodextrin + (n-2) H2O <=> (n-2) D-Glucose + Cellobiose (R02887, EC 3.2.1.21). Catalysed by beta-glucosidase: bglX-1, bglX-2; beta-glucosidase: LMOSLCC2372_0374.
- Starch <=> Dextrin + Maltose (R02112, EC 3.2.1.133). Catalysed by cyclomaltodextrinase / maltogenic alpha-amylase / neopullulanase: LMOSLCC2372_2194.
- Maltose => D-Glucose. Maltose + H2O <=> 2 D-Glucose (R00028, EC 3.2.1.20). Catalysed by alpha-glucosidase: LMOSLCC2372_0184.
- Maltose => D-Glucose + beta-D-Glucose 1-phosphate. Maltose + Orthophosphate <=> D-Glucose + beta-D-Glucose 1-phosphate (R01555, EC 2.4.1.8). Catalysed by maltose phosphorylase: LMOSLCC2372_2189.
- Maltose => Maltose 6'-phosphate. Protein N(pi)-phospho-L-histidine + Maltose <=> Protein histidine + Maltose 6'-phosphate (R04111, EC 2.7.1.208). Catalysed by sugar PTS system EIIA component: LMOSLCC2372_1031.
- Dextrin => D-Glucose. Dextrin + H2O <=> D-Glucose + Dextrin (R01791, EC 3.2.1.10). Catalysed by oligo-1,6-glucosidase: malL-1 (LMOSLCC2372_0185).
- Cyclomaltodextrin => Maltodextrin. Cyclomaltodextrin + H2O <=> Maltodextrin (R03122, EC 3.2.1.54). Catalysed by cyclomaltodextrinase / maltogenic alpha-amylase / neopullulanase: LMOSLCC2372_2194.
- Maltodextrin => Maltose. Maltodextrin + H2O <=> Maltose (R11262, EC 3.2.1.133). Catalysed by cyclomaltodextrinase / maltogenic alpha-amylase / neopullulanase: LMOSLCC2372_2194.
- Sucrose => D-Glucose + D-Fructose. Sucrose + H2O <=> D-Fructose + D-Glucose (R00801, EC 3.2.1.10, 3.2.1.20). Catalysed by oligo-1,6-glucosidase: malL-1; alpha-glucosidase: LMOSLCC2372_0184.
- D-Fructose => D-Fructose 6-phosphate. ATP + D-Fructose <=> ADP + D-Fructose 6-phosphate (R00760, EC 2.7.1.4). Catalysed by fructokinase: scrK (LMOSLCC2372_0823).
- Isomaltose => D-Glucose. Isomaltose + H2O <=> alpha-D-Glucose + D-Glucose (R01718, EC 3.2.1.10). Catalysed by oligo-1,6-glucosidase: malL-1.
- beta-D-Glucoside => D-Glucose. beta-D-Glucoside + H2O <=> D-Glucose + ROH (R03527, EC 3.2.1.21). Catalysed by beta-glucosidase: bglX-1, bglX-2; beta-glucosidase: LMOSLCC2372_0374.
